Oxidative Phosphorylation in Ardenticatena maritima 110S
Subsystem of EMBL GEMs Ardenticatena maritima 110S, a genome-scale metabolic model of Ardenticatena maritima 110S. It holds 14 reactions and 15 genes.
The model file names no subsystems; reactions are grouped by the subsystem or pathway that their identifiers have in BiGG, VMH, KEGG or MetaCyc, so a group may be only a fragment of its pathway.

1. Calcium transport via ABC system (CA2abc), EC 3.6.3.8
   ATP [cytosol] + H2O [cytosol] + Calcium [extracellular space] => ADP [cytosol] + Calcium [cytosol] + H+ [cytosol] + Phosphate [cytosol]
   Genes: WP_054492322.1

2. Cytochrome oxidase bd (ubiquinol-8: 2 protons) (periplasm) (CYTBDpp)
   2 H+ [cytosol] + 0.5 O2 [cytosol] + Ubiquinol-8 [cytosol] => H2O [cytosol] + Ubiquinone-8 [cytosol] + 2 H+ [periplasm]
   Genes: WP_054493535.1 and WP_054493536.1

3. Glycerol-3-phosphate dehydrogenase (ubiquinone-8) (G3PD5)
   Glycerol 3-phosphate + Ubiquinone-8 => Dihydroxyacetone phosphate + Ubiquinol-8  (cytosol)
   Genes: WP_054494396.1 and WP_082374512.1

4. Glycerol-3-phosphate dehydrogenase (menaquinone-8) (G3PD6)
   Glycerol 3-phosphate + Menaquinone 8 => Dihydroxyacetone phosphate + Menaquinol 8  (cytosol)
   Genes: WP_054494396.1 and WP_082374512.1

5. Glycerol-3-phosphate dehydrogenase (demethylmenaquinone-8) (G3PD7), EC 1.1.99.5
   2-Demethylmenaquinone 8 + Glycerol 3-phosphate => 2-Demethylmenaquinol 8 + Dihydroxyacetone phosphate  (cytosol)
   Genes: WP_054494396.1 and WP_082374512.1

6. Glucose dehydrogenase (ubiquinone-8 as acceptor) (periplasm) (GLCDpp)
   Ubiquinone-8 [cytosol] + D-Glucose [periplasm] + H2O [periplasm] => Ubiquinol-8 [cytosol] + D-Gluconate [periplasm] + H+ [periplasm]
   Genes: WP_082374344.1

7. L-Lactate dehydrogenase (ubiquinone) (L_LACD2), EC 1.1.2.3
   L-Lactate + Ubiquinone-8 => Pyruvate + Ubiquinol-8  (cytosol)
   Genes: WP_054493491.1 and WP_054493492.1 and WP_054493628.1

8. L-Lactate dehydrogenase (menaquinone) (L_LACD3), EC 1.1.2.3
   L-Lactate + Menaquinone 8 => Menaquinol 8 + Pyruvate  (cytosol)
   Genes: WP_054493491.1 and WP_054493492.1 and WP_054493628.1

9. NADH dehydrogenase (menaquinone-8 & 0 protons) (NADH10)
   H+ + Menaquinone 8 + Nicotinamide adenine dinucleotide - reduced => Menaquinol 8 + Nicotinamide adenine dinucleotide  (cytosol)
   Genes: WP_054492862.1

10. NADH dehydrogenase (ubiquinone-8 ) (NADH5)
   H+ + Nicotinamide adenine dinucleotide - reduced + Ubiquinone-8 => Nicotinamide adenine dinucleotide + Ubiquinol-8  (cytosol)
   Genes: WP_054492862.1 or WP_082374367.1

11. NADH dehydrogenase (demethylmenaquinone-8 & 0 protons) (NADH9)
   2-Demethylmenaquinone 8 + H+ + Nicotinamide adenine dinucleotide - reduced => 2-Demethylmenaquinol 8 + Nicotinamide adenine dinucleotide  (cytosol)
   Genes: WP_054492862.1

12. NADPH Quinone Reductase (Ubiquinone-8) (NADPHQR2)
   H+ + Nicotinamide adenine dinucleotide phosphate - reduced + Ubiquinone-8 => Nicotinamide adenine dinucleotide phosphate + Ubiquinol-8  (cytosol)
   Genes: WP_054493758.1

13. QRr
   H+ + Nicotinamide adenine dinucleotide phosphate - reduced + Ubiquinone => Nicotinamide adenine dinucleotide phosphate + Ubiquinol  (cytosol)
   Genes: WP_054493758.1

14. Thioredoxin reductase (NADPH) (TRDR), EC 1.8.1.9
   H+ + Nicotinamide adenine dinucleotide phosphate - reduced + Oxidized thioredoxin => Nicotinamide adenine dinucleotide phosphate + Reduced thioredoxin  (cytosol)
   Genes: WP_054492651.1 or WP_054492747.1 or WP_082374312.1